A KEGG organism pathway
Organism: Microbacterium arborescens (Prokaryotes > Bacteria > Actinomycetota > Microbacterium)
Genes are placed on KEGG's reference pathway by orthology. The organism may not use every step.

## Reaction sequence 1 (genes listed for only part of it)
1. Palmitoyl-CoA => trans-Hexadec-2-enoyl-CoA. Palmitoyl-CoA + FAD <=> trans-Hexadec-2-enoyl-CoA + FADH2 (R01279, EC 1.3.3.6). Catalysed by acyl-CoA oxidase: QUC20_01190.
2. trans-Hexadec-2-enoyl-CoA <=> (S)-3-Hydroxyhexadecanoyl-CoA. (S)-3-Hydroxyhexadecanoyl-CoA <=> trans-Hexadec-2-enoyl-CoA + H2O (R04738, EC 4.2.1.17). Catalysed by enoyl-CoA hydratase: QUC20_02135.
3. (S)-3-Hydroxyhexadecanoyl-CoA <=> 3-Oxopalmitoyl-CoA. Reaction R04737. No gene is listed for this step.
4. 3-Oxopalmitoyl-CoA <=> Tetradecanoyl-CoA + Acetyl-CoA. Tetradecanoyl-CoA + Acetyl-CoA <=> CoA + 3-Oxopalmitoyl-CoA (R03991, EC 2.3.1.16). Catalysed by acetyl-CoA acyltransferase: QUC20_06595.
5. Tetradecanoyl-CoA => trans-Tetradec-2-enoyl-CoA. Tetradecanoyl-CoA + FAD <=> trans-Tetradec-2-enoyl-CoA + FADH2 (R03990, EC 1.3.3.6). Catalysed by acyl-CoA oxidase: QUC20_01190.
6. trans-Tetradec-2-enoyl-CoA <=> (S)-3-Hydroxytetradecanoyl-CoA. (S)-3-Hydroxytetradecanoyl-CoA <=> trans-Tetradec-2-enoyl-CoA + H2O (R04740, EC 4.2.1.17). Catalysed by enoyl-CoA hydratase: QUC20_02135.
7. (S)-3-Hydroxytetradecanoyl-CoA <=> 3-Oxotetradecanoyl-CoA. Reaction R04739. No gene is listed for this step.
8. 3-Oxotetradecanoyl-CoA <=> Lauroyl-CoA + Acetyl-CoA. Lauroyl-CoA + Acetyl-CoA <=> CoA + 3-Oxotetradecanoyl-CoA (R03858, EC 2.3.1.16). Catalysed by acetyl-CoA acyltransferase: QUC20_06595.
9. Lauroyl-CoA => 2-trans-Dodecenoyl-CoA. Lauroyl-CoA + FAD <=> 2-trans-Dodecenoyl-CoA + FADH2 (R03857, EC 1.3.3.6). Catalysed by acyl-CoA oxidase: QUC20_01190.
10. 2-trans-Dodecenoyl-CoA <=> (S)-3-Hydroxydodecanoyl-CoA. (S)-3-Hydroxydodecanoyl-CoA <=> 2-trans-Dodecenoyl-CoA + H2O (R04170, EC 4.2.1.17). Catalysed by enoyl-CoA hydratase: QUC20_02135.
11. (S)-3-Hydroxydodecanoyl-CoA <=> 3-Oxododecanoyl-CoA. Reaction R04741. No gene is listed for this step.
12. 3-Oxododecanoyl-CoA <=> Decanoyl-CoA + Acetyl-CoA. Decanoyl-CoA + Acetyl-CoA <=> CoA + 3-Oxododecanoyl-CoA (R04742, EC 2.3.1.16). Catalysed by acetyl-CoA acyltransferase: QUC20_06595.
13. Decanoyl-CoA => trans-Dec-2-enoyl-CoA. Decanoyl-CoA + FAD <=> trans-Dec-2-enoyl-CoA + FADH2 (R04754, EC 1.3.3.6). Catalysed by acyl-CoA oxidase: QUC20_01190.
14. trans-Dec-2-enoyl-CoA <=> (S)-Hydroxydecanoyl-CoA. (S)-Hydroxydecanoyl-CoA <=> trans-Dec-2-enoyl-CoA + H2O (R04744, EC 4.2.1.17). Catalysed by enoyl-CoA hydratase: QUC20_02135.
15. (S)-Hydroxydecanoyl-CoA <=> 3-Oxodecanoyl-CoA. Reaction R04743. No gene is listed for this step.
16. 3-Oxodecanoyl-CoA <=> Octanoyl-CoA + Acetyl-CoA. Octanoyl-CoA + Acetyl-CoA <=> CoA + 3-Oxodecanoyl-CoA (R03778, EC 2.3.1.16). Catalysed by acetyl-CoA acyltransferase: QUC20_06595.
17. Octanoyl-CoA => trans-Oct-2-enoyl-CoA. Octanoyl-CoA + FAD <=> trans-Oct-2-enoyl-CoA + FADH2 (R03777, EC 1.3.3.6). Catalysed by acyl-CoA oxidase: QUC20_01190.
18. trans-Oct-2-enoyl-CoA <=> (S)-3-Hydroxyoctanoyl-CoA. (S)-3-Hydroxyoctanoyl-CoA <=> trans-Oct-2-enoyl-CoA + H2O (R04746, EC 4.2.1.17). Catalysed by enoyl-CoA hydratase: QUC20_02135.
19. (S)-3-Hydroxyoctanoyl-CoA <=> 3-Oxooctanoyl-CoA. Reaction R04745. No gene is listed for this step.
20. 3-Oxooctanoyl-CoA <=> Hexanoyl-CoA + Acetyl-CoA. Hexanoyl-CoA + Acetyl-CoA <=> CoA + 3-Oxooctanoyl-CoA (R04747, EC 2.3.1.16). Catalysed by acetyl-CoA acyltransferase: QUC20_06595.
21. Hexanoyl-CoA => trans-Hex-2-enoyl-CoA. Hexanoyl-CoA + FAD <=> trans-Hex-2-enoyl-CoA + FADH2 (R04751, EC 1.3.3.6). Catalysed by acyl-CoA oxidase: QUC20_01190.
22. trans-Hex-2-enoyl-CoA <=> (S)-Hydroxyhexanoyl-CoA. (S)-Hydroxyhexanoyl-CoA <=> trans-Hex-2-enoyl-CoA + H2O (R04749, EC 4.2.1.17). Catalysed by enoyl-CoA hydratase: QUC20_02135.
23. (S)-Hydroxyhexanoyl-CoA <=> 3-Oxohexanoyl-CoA. Reaction R04748. No gene is listed for this step.
24. 3-Oxohexanoyl-CoA <=> Butanoyl-CoA + Acetyl-CoA. Acetyl-CoA + Butanoyl-CoA <=> CoA + 3-Oxohexanoyl-CoA (R01177, EC 2.3.1.16, 2.3.1.9). Catalysed by acetyl-CoA C-acetyltransferase: QUC20_07150; acetyl-CoA acyltransferase: QUC20_06595.
25. Butanoyl-CoA <=> Crotonoyl-CoA. Butanoyl-CoA + FAD <=> FADH2 + Crotonoyl-CoA (R01175, EC 1.3.3.6). Catalysed by acyl-CoA oxidase: QUC20_01190.
26. Crotonoyl-CoA <=> (S)-3-Hydroxybutanoyl-CoA. (S)-3-Hydroxybutanoyl-CoA <=> Crotonoyl-CoA + H2O (R03026, EC 4.2.1.17). Catalysed by enoyl-CoA hydratase: QUC20_02135.
27. (S)-3-Hydroxybutanoyl-CoA <=> Acetoacetyl-CoA. Reaction R01975. No gene is listed for this step.
28. Acetoacetyl-CoA <=> Acetyl-CoA. 2 Acetyl-CoA <=> CoA + Acetoacetyl-CoA (R00238, EC 2.3.1.16, 2.3.1.9). Catalysed by acetyl-CoA C-acetyltransferase: QUC20_07150; acetyl-CoA acyltransferase: QUC20_06595.

## Reaction sequence 2 (genes listed for only part of it)
1. Acetyl-CoA => Malonyl-CoA. ATP + Acetyl-CoA + HCO3- <=> ADP + Orthophosphate + Malonyl-CoA (R00742, EC 6.4.1.2). Catalysed by acetyl-CoA/propionyl-CoA/long-chain acyl-CoA carboxylase, biotin carboxylase, biotin carboxyl carrier protein: QUC20_12245.
2. Malonyl-CoA => Malonyl-[acyl-carrier protein]. Malonyl-CoA + Acyl-carrier protein <=> CoA + Malonyl-[acyl-carrier protein] (R01626, EC 2.3.1.39). Catalysed by [acyl-carrier-protein] S-malonyltransferase: QUC20_06365.
3. From the substrate of step 1: Acetyl-CoA => Acetyl-[acyl-carrier protein]. Reaction R01624. No gene is listed for this step.
4. Acetyl-[acyl-carrier protein] + Malonyl-[acyl-carrier protein] => Acetoacetyl-[acp]. Acetyl-[acyl-carrier protein] + Malonyl-[acyl-carrier protein] <=> Acetoacetyl-[acp] + CO2 + Acyl-carrier protein (R04355, EC 2.3.1.179). Catalysed by 3-oxoacyl-[acyl-carrier-protein] synthase II: QUC20_06350.
  Alternative to steps 3-4: Acetyl-CoA + Malonyl-[acyl-carrier protein] => Acetoacetyl-[acp]. Acetyl-CoA + Malonyl-[acyl-carrier protein] <=> Acetoacetyl-[acp] + CoA + CO2 (R10707, EC 2.3.1.180). Catalysed by 3-oxoacyl-[acyl-carrier-protein] synthase III: QUC20_06360.

## Further reactions
  Acetoacetyl-[acp] => (3R)-3-Hydroxybutanoyl-[acyl-carrier protein]. (3R)-3-Hydroxybutanoyl-[acyl-carrier protein] + NADP+ <=> Acetoacetyl-[acp] + NADPH + H+ (R04533, EC 1.1.1.100). Catalysed by 3-oxoacyl-[acyl-carrier protein] reductase: fabG (QUC20_06235), QUC20_14755, QUC20_15700.
  Butyryl-[acp] + Malonyl-[acyl-carrier protein] => 3-Oxohexanoyl-[acp]. Butyryl-[acp] + Malonyl-[acyl-carrier protein] <=> 3-Oxohexanoyl-[acp] + CO2 + Acyl-carrier protein (R04952, EC 2.3.1.179). Catalysed by 3-oxoacyl-[acyl-carrier-protein] synthase II: QUC20_06350.
  3-Oxohexanoyl-[acp] => (3R)-3-Hydroxyhexanoyl-[acyl-carrier protein]. (3R)-3-Hydroxyhexanoyl-[acyl-carrier protein] + NADP+ <=> 3-Oxohexanoyl-[acp] + NADPH + H+ (R04953, EC 1.1.1.100). Catalysed by 3-oxoacyl-[acyl-carrier protein] reductase: fabG, QUC20_14755, QUC20_15700.
  Hexanoyl-[acp] + Malonyl-[acyl-carrier protein] => 3-Oxooctanoyl-[acp]. Hexanoyl-[acp] + Malonyl-[acyl-carrier protein] <=> 3-Oxooctanoyl-[acp] + CO2 + Acyl-carrier protein (R04957, EC 2.3.1.179). Catalysed by 3-oxoacyl-[acyl-carrier-protein] synthase II: QUC20_06350.
  3-Oxooctanoyl-[acp] => (3R)-3-Hydroxyoctanoyl-[acyl-carrier protein]. (3R)-3-Hydroxyoctanoyl-[acyl-carrier protein] + NADP+ <=> 3-Oxooctanoyl-[acp] + NADPH + H+ (R04536, EC 1.1.1.100). Catalysed by 3-oxoacyl-[acyl-carrier protein] reductase: fabG, QUC20_14755, QUC20_15700.
  Octanoyl-[acp] + Malonyl-[acyl-carrier protein] => 3-Oxodecanoyl-[acp]. Octanoyl-[acp] + Malonyl-[acyl-carrier protein] <=> 3-Oxodecanoyl-[acp] + CO2 + Acyl-carrier protein (R04960, EC 2.3.1.179). Catalysed by 3-oxoacyl-[acyl-carrier-protein] synthase II: QUC20_06350.
  3-Oxodecanoyl-[acp] => (3R)-3-Hydroxydecanoyl-[acyl-carrier protein]. (3R)-3-Hydroxydecanoyl-[acyl-carrier protein] + NADP+ <=> 3-Oxodecanoyl-[acp] + NADPH (R04534, EC 1.1.1.100). Catalysed by 3-oxoacyl-[acyl-carrier protein] reductase: fabG, QUC20_14755, QUC20_15700.
  Decanoyl-[acp] + Malonyl-[acyl-carrier protein] => 3-Oxododecanoyl-[acp]. Decanoyl-[acp] + Malonyl-[acyl-carrier protein] <=> 3-Oxododecanoyl-[acp] + CO2 + Acyl-carrier protein (R04963, EC 2.3.1.179). Catalysed by 3-oxoacyl-[acyl-carrier-protein] synthase II: QUC20_06350.
  3-Oxododecanoyl-[acp] => (3R)-3-Hydroxydodecanoyl-[acyl-carrier protein]. (3R)-3-Hydroxydodecanoyl-[acyl-carrier protein] + NADP+ <=> 3-Oxododecanoyl-[acp] + NADPH + H+ (R04964, EC 1.1.1.100). Catalysed by 3-oxoacyl-[acyl-carrier protein] reductase: fabG, QUC20_14755, QUC20_15700.
  Dodecanoyl-[acyl-carrier protein] + Malonyl-[acyl-carrier protein] => 3-Oxotetradecanoyl-[acp]. Dodecanoyl-[acyl-carrier protein] + Malonyl-[acyl-carrier protein] <=> 3-Oxotetradecanoyl-[acp] + CO2 + Acyl-carrier protein (R04726, EC 2.3.1.179). Catalysed by 3-oxoacyl-[acyl-carrier-protein] synthase II: QUC20_06350.
  3-Oxotetradecanoyl-[acp] => (3R)-3-Hydroxytetradecanoyl-[acyl-carrier protein]. (3R)-3-Hydroxytetradecanoyl-[acyl-carrier protein] + NADP+ <=> 3-Oxotetradecanoyl-[acp] + NADPH + H+ (R04566, EC 1.1.1.100). Catalysed by 3-oxoacyl-[acyl-carrier protein] reductase: fabG, QUC20_14755, QUC20_15700.
  Tetradecanoyl-[acp] + Malonyl-[acyl-carrier protein] => 3-Oxohexadecanoyl-[acp]. Tetradecanoyl-[acp] + Malonyl-[acyl-carrier protein] <=> 3-Oxohexadecanoyl-[acp] + CO2 + Acyl-carrier protein (R04968, EC 2.3.1.179). Catalysed by 3-oxoacyl-[acyl-carrier-protein] synthase II: QUC20_06350.
  3-Oxohexadecanoyl-[acp] => (3R)-3-Hydroxypalmitoyl-[acyl-carrier protein]. (3R)-3-Hydroxypalmitoyl-[acyl-carrier protein] + NADP+ <=> 3-Oxohexadecanoyl-[acp] + NADPH + H+ (R04543, EC 1.1.1.100). Catalysed by 3-oxoacyl-[acyl-carrier protein] reductase: fabG, QUC20_14755, QUC20_15700.
  (6Z,9Z,12Z,15Z,18Z,21Z)-Tetracosahexaenoyl-CoA => (2E,6Z,9Z,12Z,15Z,18Z,21Z)-Tetracosaheptaenoyl-CoA. (6Z,9Z,12Z,15Z,18Z,21Z)-Tetracosahexaenoyl-CoA + Oxygen <=> (2E,6Z,9Z,12Z,15Z,18Z,21Z)-Tetracosaheptaenoyl-CoA + Hydrogen peroxide (R07934, EC 1.3.3.6). Catalysed by acyl-CoA oxidase: QUC20_01190.
  (6Z,9Z,12Z,15Z,18Z)-Tetracosapentaenoyl-CoA => (2E,6Z,9Z,12Z,15Z,18Z)-Tetracosahexaenoyl-CoA. (6Z,9Z,12Z,15Z,18Z)-Tetracosapentaenoyl-CoA + Oxygen <=> (2E,6Z,9Z,12Z,15Z,18Z)-Tetracosahexaenoyl-CoA + Hydrogen peroxide (R07950, EC 1.3.3.6). Catalysed by acyl-CoA oxidase: QUC20_01190.
  Hexadecanoic acid => Palmitoyl-CoA. ATP + Hexadecanoic acid + CoA <=> AMP + Palmitoyl-CoA + Diphosphate (R01280, EC 6.2.1.3). Catalysed by long-chain-fatty-acid---CoA ligase: QUC20_05755, QUC20_07780, QUC20_12765.
  Hexadecanoyl-[acp] => 3-Oxostearoyl-[acp]. Hexadecanoyl-[acp] + Malonyl-[acyl-carrier protein] <=> 3-Oxostearoyl-[acp] + Acyl-carrier protein + CO2 (R07762, EC 2.3.1.179). Catalysed by 3-oxoacyl-[acyl-carrier-protein] synthase II: QUC20_06350.
  3-Oxostearoyl-[acp] => (3R)-3-Hydroxyoctadecanoyl-[acyl-carrier protein]. 3-Oxostearoyl-[acp] + NADPH + H+ <=> (3R)-3-Hydroxyoctadecanoyl-[acyl-carrier protein] + NADP+ (R07763, EC 1.1.1.100). Catalysed by 3-oxoacyl-[acyl-carrier protein] reductase: fabG, QUC20_14755, QUC20_15700.

This pathway is Fatty acid metabolism - Microbacterium arborescens.
KEGG pathway mark01212
Class: Pathway map

## Modules complete in this genome
  beta-Oxidation, acyl-CoA synthesis (M00086)
